# Biosynthesis of siderophore group nonribosomal peptides - Xenorhabdus bovienii SS-2004
KEGG pathway xbo01053
Organism: Xenorhabdus bovienii SS-2004 (Prokaryotes > Bacteria > Enterobacteria > Xenorhabdus)
Derived from the reference map by orthology, which does not show that the pathway is active here.
Class: Metabolism > Metabolism of terpenoids and polyketides

Reactions:
Chorismate <=> Isochorismate (R01717, EC 5.4.4.2). Catalysed by isochorismate synthase: entC (XBJ1_1437), XBJ1_2610.
Isochorismate => (2S,3S)-2,3-Dihydro-2,3-dihydroxybenzoate. Isochorismate + H2O <=> (2S,3S)-2,3-Dihydro-2,3-dihydroxybenzoate + Pyruvate (R03037, EC 3.3.2.1). Catalysed by bifunctional isochorismate lyase / aryl carrier protein: entB (XBJ1_1435), entB (XBJ1_2612).
(2S,3S)-2,3-Dihydro-2,3-dihydroxybenzoate => 2,3-Dihydroxybenzoate. (2S,3S)-2,3-Dihydro-2,3-dihydroxybenzoate + NAD+ <=> 2,3-Dihydroxybenzoate + NADH + H+ (R01505, EC 1.3.1.28). Catalysed by 2,3-dihydro-2,3-dihydroxybenzoate dehydrogenase: entA (XBJ1_2613).
2,3-Dihydroxybenzoate => Enterochelin. 6 ATP + 3 2,3-Dihydroxybenzoate + 3 L-Serine <=> Enterochelin + 6 AMP + 6 Diphosphate (R07644, EC 6.3.2.14). Catalysed by bifunctional isochorismate lyase / aryl carrier protein: entB; enterobactin synthetase component D / holo-[acyl-carrier protein] synthase: XBJ1_3508; 2,3-dihydroxybenzoate---[aryl-carrier protein] ligase: entE (XBJ1_2611).
